Path2Models BMID000000141362: Tyrosine metabolism
Organism: Lactobacillus buchneri (strain NRRL B-30929)
10 reactions and 12 genes.
The model assigns no subsystems; reactions are grouped by the KEGG pathway of their KEGG reaction, so a group may be only a fragment of its pathway. Arrows are two-way because the pipeline did not curate directions.

1. Succinate-semialdehyde:NADP+ oxidoreductase, EC 1.2.1.16, 1.2.1.79
   2 H(+) + succinate(2-) + NADPH <-> 4-oxobutanoate + H2O + NADP(+)  (intracellular)
   Genes: Lbuc_0354 or MetaCyc_GJNY_357_MONOMER

2. Succinate-semialdehyde:NAD+ oxidoreductase, EC 1.2.1.16, 1.2.1.24
   2 H(+) + NADH(2-) + succinate(2-) <-> 4-oxobutanoate + H2O + NAD(+)  (intracellular)
   Genes: Lbuc_0354

3. 3,4-dihydroxyphenylethyleneglycol:NAD+ oxidoreductase, EC 1.1.1.1
   3,4-dihydroxyphenylethyleneglycol + NAD(+) <-> H(+) + NADH(2-) + 3,4-dihydroxymandelaldehyde  (intracellular)
   Genes: Lbuc_1196 or Lbuc_1324 or Lbuc_2143 or MetaCyc_GJNY_1870_MONOMER

4. 4-Hydroxyphenylethanol:NAD+ oxidoreductase, EC 1.1.1.1, 1.1.1.90
   H(+) + NADH(2-) + (4-hydroxyphenyl)acetaldehyde <-> 2-(4-hydroxyphenyl)ethanol + NAD(+)  (intracellular)
   Genes: Lbuc_0112 or Lbuc_0812 or MetaCyc_GJNY_1870_MONOMER

5. R04895, EC 4.2.1.-
   2-oxohept-3-enedioate + H2O <-> 4-hydroxy-2-ketopimelate  (intracellular)
   Genes: Lbuc_0787

6. R04131, EC 4.2.1.-
   H2O + 2-Oxohept-3-enedioate <-> 4-hydroxy-2-ketopimelate  (intracellular)
   Genes: Lbuc_0787

7. L-tyrosine:2-oxoglutarate aminotransferase, EC 2.6.1.1, 2.6.1.5, 2.6.1.57, 2.6.1.9
   2-oxoglutarate + L-tyrosine zwitterion <-> 3-(4-hydroxyphenyl)pyruvate + L-glutamate  (intracellular)
   Genes: Lbuc_0718 or Lbuc_1791

8. L-Tyrosine:oxygen oxidoreductase (deaminating), EC 1.4.3.2
   H(+) + H2O + dioxygen + L-tyrosine zwitterion <-> H(+) + NH4(+) + 3-(4-hydroxyphenyl)pyruvate + hydrogen peroxide  (intracellular)
   Genes: Lbuc_0718 or Lbuc_1791

9. L-tyrosine:pyruvate aminotransferase, EC 2.6.1.58
   pyruvate + L-tyrosine zwitterion <-> 3-(4-hydroxyphenyl)pyruvate + L-alanine zwitterion  (intracellular)
   Genes: Lbuc_0718 or Lbuc_1791

10. 4-fumarylacetoacetate fumarylhydrolase, EC 3.7.1.2
   H2O + 4-fumarylacetoacetate(2-) <-> H(+) + acetoacetate + fumarate(2-)  (intracellular)
   Genes: MetaCyc_GJNY_832_MONOMER